One subsystem of TRUNC_050 (petemeng/metagenomics-best-practices), a genome-scale metabolic model of an organism or community that the file does not name: 3 reactions and 1 gene.

1. Acetaldehyde:NADP+ oxidoreductase, EC 1.2.1.4
   H2O + NADP + Acetaldehyde -> 2 H+ + NADPH + Acetate  (cytosol)
   Genes: TRUNC_050__k141_48685_4

2. 6-Oxohexanoate:NADP oxidoreductase, EC 1.2.1.4
   H2O + NADP + 6-Oxohexanoate <-> 2 H+ + NADPH + Adipate  (cytosol)
   Genes: TRUNC_050__k141_48685_4

3. Chloroacetaldehyde:NAD+ oxidoreductase, EC 1.2.1.4
   H2O + NAD + 2-Chloroethanal <-> 2 H+ + NADH + Chloroacetic acid  (cytosol)
   Genes: TRUNC_050__k141_48685_4

Subsystem: 1,2-dichloroethane degradation